One subsystem of Lactobacillus aviarius strain UMNLAv98 (Tjmoutinho/Lactobacillus), a genome-scale metabolic model of Ligilactobacillus aviarius: 8 reactions and 6 genes.
The model file names no subsystems; reactions are grouped by the subsystem or pathway that their identifiers have in BiGG, VMH, KEGG or MetaCyc, so a group may be only a fragment of its pathway.

1. sn-Glycero-3-phosphocholine glycerophosphohydrolase, EC 3.1.4.2, 3.1.4.46
   H2O + Glycerophosphocholine → H+ + Glycerol-3-phosphate + Choline  (cytosol)
   Genes: 1606__SBML_DOT?SBML_DOT__peg_._29

2. sn-Glycerol-3-phosphate:NADP+ 2-oxidoreductase, EC 1.1.1.94
   NADP + Glycerol-3-phosphate ⇌ NADPH + H+ + Glycerone-phosphate  (cytosol)
   Genes: 1606__SBML_DOT?SBML_DOT__peg_._1042 or 1606__SBML_DOT?SBML_DOT__peg_._1042

3. sn-Glycerol-3-phosphate:NAD+ 2-oxidoreductase, EC 1.1.1.8, 1.1.1.94
   NAD + Glycerol-3-phosphate ⇌ NADH + H+ + Glycerone-phosphate  (cytosol)
   Genes: 1606__SBML_DOT?SBML_DOT__peg_._1042 or 1606__SBML_DOT?SBML_DOT__peg_._1042

4. sn-Glycero-3-phosphoethanolamine glycerophosphohydrolase, EC 3.1.4.2, 3.1.4.46
   H2O + Glycerophosphoethanolamine ⇌ H+ + Glycerol-3-phosphate + Aminoethanol  (cytosol)
   Genes: 1606__SBML_DOT?SBML_DOT__peg_._29

5. CTP:sn-glycerol-3-phosphate cytidylyltransferase, EC 2.7.7.39
   CTP + Glycerol-3-phosphate ⇌ PPi + CDPglycerol  (cytosol)
   Genes: 1606__SBML_DOT?SBML_DOT__peg_._982

6. ethanolamine ammonia-lyase (acetaldehyde-forming), EC 4.3.1.7
   Aminoethanol ⇌ NH3 + Acetaldehyde  (cytosol)
   Genes: 1606__SBML_DOT?SBML_DOT__peg_._108

7. ATP:choline phosphotransferase, EC 2.7.1.32
   ATP + Choline ⇌ ADP + H+ + Phosphocholine  (cytosol)
   Genes: 1606__SBML_DOT?SBML_DOT__peg_._1466

8. CTP:ethanolamine-phosphate cytidylyltransferase, EC 2.7.7.14
   CTP + Phosphoethanolamine ⇌ PPi + CDPethanolamine  (cytosol)
   Genes: 1606__SBML_DOT?SBML_DOT__peg_._483

Genes: 1606__SBML_DOT?SBML_DOT__peg_._108, 1606__SBML_DOT?SBML_DOT__peg_._1042, 1606__SBML_DOT?SBML_DOT__peg_._29, 1606__SBML_DOT?SBML_DOT__peg_._483, 1606__SBML_DOT?SBML_DOT__peg_._1466, 1606__SBML_DOT?SBML_DOT__peg_._982

Subsystem: Glycerophospholipid metabolism